A KEGG organism pathway
Organism: Actinobacillus pleuropneumoniae JL03 (serotype 3) (Prokaryotes > Bacteria > other Gammaproteobacteria > Actinobacillus)
The steps and any description are KEGG's general ones. This genome's genes are matched to them by orthology.

[Reaction sequence 1 (genes listed for only part of it)]
(1) D-Fructose 6-phosphate <=> D-Mannose 6-phosphate. D-Mannose 6-phosphate <=> D-Fructose 6-phosphate (R00772, EC 5.3.1.8). Catalysed by mannose-6-phosphate isomerase: manA (APJL_1414).
(2) D-Mannose 6-phosphate <=> D-Mannose 1-phosphate (R01818, EC 5.4.2.8). Catalysed by phosphomannomutase: yhxB (APJL_0584), manB (APJL_0642).
(3) D-Mannose 1-phosphate => GDP-mannose. Reaction R00885. No gene is listed for this step.

[Further reactions]
* D-Fructose => D-Fructose 6-phosphate. ATP + D-Fructose <=> ADP + D-Fructose 6-phosphate (R00760, EC 2.7.1.4). Catalysed by fructokinase: rbsK3 (APJL_2085).
* D-Fructose 6-phosphate => D-Fructose 1,6-bisphosphate. ATP + D-Fructose 6-phosphate <=> ADP + D-Fructose 1,6-bisphosphate (R00756, EC 2.7.1.11). Catalysed by 6-phosphofructokinase 1: pfkA (APJL_1143).
* D-Fructose 1,6-bisphosphate => D-Fructose 6-phosphate. D-Fructose 1,6-bisphosphate + H2O <=> D-Fructose 6-phosphate + Orthophosphate (R00762, EC 3.1.3.11). Catalysed by fructose-1,6-bisphosphatase II: glpX (APJL_0619); fructose-1,6-bisphosphatase I: fbp (APJL_1420).
* D-Fructose 1,6-bisphosphate <=> D-Glyceraldehyde 3-phosphate. D-Fructose 1,6-bisphosphate <=> Glycerone phosphate + D-Glyceraldehyde 3-phosphate (R01068, EC 4.1.2.13). Catalysed by fructose-bisphosphate aldolase, class II: fba (APJL_1261).
* D-Glyceraldehyde 3-phosphate <=> Glycerone phosphate (R01015, EC 5.3.1.1). Catalysed by triosephosphate isomerase (TIM): tpiA (APJL_1972).
* D-Fructose 1-phosphate <=> Glycerone phosphate + D-Glyceraldehyde (R02568, EC 4.1.2.13). Catalysed by fructose-bisphosphate aldolase, class II: fba.
* D-Fructose 1-phosphate => D-Fructose 1,6-bisphosphate. ATP + D-Fructose 1-phosphate <=> ADP + D-Fructose 1,6-bisphosphate (R13203, EC 2.7.1.56). Catalysed by 1-phosphofructokinase: fruK (APJL_0360).
* D-Fructose => D-Fructose 1-phosphate. Protein N(pi)-phospho-L-histidine + D-Fructose <=> Protein histidine + D-Fructose 1-phosphate (R03232, EC 2.7.1.202). Catalysed by fructose PTS system EIIBC or EIIC component: fruA (APJL_0359).
* D-Mannose => D-Mannose 6-phosphate. Protein N(pi)-phospho-L-histidine + D-Mannose <=> Protein histidine + D-Mannose 6-phosphate (R02630, EC 2.7.1.191). Catalysed by mannose PTS system EIIAB component: APJL_1410, APJL_1695; mannose PTS system EIIC component: APJL_1694, APJL_1411; mannose PTS system EIID component: APJL_1693, APJL_1412.
* alpha-D-Glucose <=> D-Fructose (R00878, EC 5.3.1.5). Catalysed by xylose isomerase: xylA (APJL_1955).
* L-Fucose <=> L-Fuculose (R03163, EC 5.3.1.25, 5.3.1.3). Catalysed by L-fucose/D-arabinose isomerase: fucI (APJL_1716).
* L-Fuculose => L-Fuculose 1-phosphate. ATP + L-Fuculose <=> ADP + L-Fuculose 1-phosphate (R03241, EC 2.7.1.51). Catalysed by L-fuculokinase: fucK (APJL_1717).
* L-Fuculose 1-phosphate => (S)-Lactaldehyde + Glycerone phosphate. L-Fuculose 1-phosphate <=> Glycerone phosphate + (S)-Lactaldehyde (R02262, EC 4.1.2.17). Catalysed by L-fuculose-phosphate aldolase: fucA (APJL_1719).
* D-Mannitol 1-phosphate <=> D-Fructose 6-phosphate. D-Mannitol 1-phosphate + NAD+ <=> D-Fructose 6-phosphate + NADH + H+ (R00758, EC 1.1.1.17). Catalysed by mannitol-1-phosphate 5-dehydrogenase: mtlD (APJL_1662).
* D-Mannitol 1-phosphate <=> Mannitol. D-Mannitol 1-phosphate + H2O <=> Mannitol + Orthophosphate (R02167, EC 3.1.3.22). Catalysed by mannitol-1-/sugar-/sorbitol-6-/2-deoxyglucose-6-phosphatase: APJL_1226.
* Mannitol => D-Mannitol 1-phosphate. Protein N(pi)-phospho-L-histidine + Mannitol <=> Protein histidine + D-Mannitol 1-phosphate (R02704, EC 2.7.1.197). Catalysed by mannitol PTS system EIICBA or EIICB component: mtlA (APJL_1663).

[Compounds on the reference map, across all species]
D-Fructose 6-phosphate; D-Fructose; GDP-mannose; Glycerone phosphate; D-Glyceraldehyde 3-phosphate; D-Mannose; (S)-Lactate; L-Sorbose; alpha-D-Glucose; D-Mannose 6-phosphate; GDP-L-fucose; D-Fructose 1,6-bisphosphate; Mannitol; (S)-Lactaldehyde; Mannan; L-Rhamnose; D-Glyceraldehyde; D-Mannose 1-phosphate; D-Mannitol 1-phosphate; beta-D-Fructose 2,6-bisphosphate; D-Sorbitol; L-Rhamnulose; GDP-D-mannuronate; L-Fucose; D-Fructose 1-phosphate; Sorbitol 6-phosphate; L-Fuculose 1-phosphate; L-Rhamnulose 1-phosphate; GDP-4-dehydro-6-deoxy-D-mannose; Fructan; D-Allose; L-Fuconate; L-Fuculose; (Alginate)n; L-Rhamnonate; L-Rhamnofuranose; 1,4-beta-D-Mannan; Sorbose 1-phosphate; D-Allose 6-phosphate; GDP-6-deoxy-D-talose; L-Fucose 1-phosphate; L-Rhamnono-1,4-lactone; GDP-6-deoxy-D-mannose; beta-D-Fructose 2-phosphate; 2-Dehydro-3-deoxy-L-fuconate; 2-Dehydro-3-deoxy-L-rhamnonate; (beta-D-Mannuronate)n; Oligouronide with 4-deoxy-alpha-L-erythro-hex-4-enopyranuronosyl group; ADP-mannose; 2-(alpha-D-Mannosyl)-3-phosphoglycerate; 2-O-(alpha-D-Mannosyl)-D-glycerate; L-Fucono-1,5-lactone; D-Allulose 6-phosphate; 2,4-Diketo-3-deoxy-L-fuconate; beta-L-Fucopyranose

Name of this pathway: Fructose and mannose metabolism - Actinobacillus pleuropneumoniae JL03 (serotype 3)
KEGG pathway apj00051
Class: Metabolism > Carbohydrate metabolism

[Related pathways]
* Glycolysis / Gluconeogenesis; Galactose metabolism; Ascorbate and aldarate metabolism; Amino sugar and nucleotide sugar metabolism; Pyruvate metabolism
